One subsystem of The Consensus Genome-Scale Metabolic Model of Yeast (hongzhonglu/digital_cell_course), a genome-scale metabolic model of Saccharomyces cerevisiae S288C: 5 reactions and 1 gene.

1. arabinose reductase, EC 1.1.1.-, 1.1.1.21
   H+ + L-arabinose + NADPH => L-arabinitol + NADP(+)  (cytoplasm)
   Genes: GRE3 [YHR104W]
   KEGG R01759; MetaNetX MNXR107158

2. L-arabinitol:NAD+ 4-oxidoreductase (L-xylulose-forming), EC 1.1.1.12
   L-arabinitol + NAD => H+ + NADH + L-xylulose  (cytoplasm)
   KEGG R01903; MetaNetX MNXR137988
   Note: added after the Biolog update (PR #149); rhea:16381;D-arabinose_C Source | MetaNetX ID curated (PR #220)

3. Xylitol:NADP+ 4-oxidoreductase (L-xylulose-forming), EC 1.1.1.10
   H+ + NADPH + L-xylulose <=> NADP(+) + xylitol  (cytoplasm)
   KEGG R01904; MetaNetX MNXR105265
   Note: added after the Biolog update (PR #149); rhea:17025;D-arabinose_C Source

4. xylose reductase, EC 1.1.1.-, 1.1.1.21
   D-xylose + H+ + NADPH => NADP(+) + xylitol  (cytoplasm)
   Genes: GRE3 [YHR104W]
   KEGG R01431; MetaNetX MNXR105261

5. D-arabinitol:NAT 4-oxidoreductase, EC 1.1.1.11
   NAD + D-arabinitol => D-xylulose + H+ + NADH  (cytoplasm)
   KEGG R05604; MetaNetX MNXR95188
   Note: added after the Biolog update (PR #149); rhea:17921;D-arabinose_C Source

Subsystem: Pentose and glucuronate interconversions